phenylethanol biosynthesis in [Clostridium] innocuum
Subsystem of I46 (AGStecher/OMM12-Resource), a genome-scale metabolic model of [Clostridium] innocuum. It holds 35 reactions and 7 genes.

- NAD + Ethanol ⇌ H+ + NADH + Acetaldehyde in the cytosol. Ethanol:NAD+ oxidoreductase (EC 1.1.1.1), encoded by QQR24470_1. KEGG R00754; MetaNetX MNXR95725.
- NAD + Glycerol ⇌ H+ + NADH + D-Glyceraldehyde in the cytosol. Glycerol:NAD+ oxidoreductase (EC 1.1.1.1), encoded by QQR24470_1 or QQR25932_1 or QQR27501_1 or QQR27619_1 or QQR27739_1 or QQR27803_1. KEGG R01036; MetaNetX MNXR95709.
- NAD + Retinol ⇌ H+ + NADH + Retinal in the cytosol. Retinol:NAD+ oxidoreductase (EC 1.1.1.1), encoded by QQR24470_1. KEGG R02124; MetaNetX MNXR103439.
- H2O + O2 + Tryptamine → H2O2 + NH3 + Indoleacetaldehyde in the cytosol. Tryptamine:oxygen oxidoreductase(deaminating)(flavin-containing) (EC 1.4.3.4, 1.4.3.9), encoded by QQR24842_1. KEGG R02173; MetaNetX MNXR104952.
- H+ + NADH + Propanal ⇌ NAD + Optal in the cytosol. Propane-1,3-diol:NAD+ 1-oxidoreductase (EC 1.1.1.1), encoded by QQR24470_1. KEGG R02377; MetaNetX MNXR95727.
- H2O + O2 + Tyramine → H2O2 + NH3 + 4-Hydroxyphenylacetaldehyde in the cytosol. Tyramine:oxygen oxidoreductase(deaminating)(flavin-containing) (EC 1.4.3.4, 1.4.3.9), encoded by QQR24842_1. KEGG R02382; MetaNetX MNXR104996.
- NAD + Tyrosol ⇌ H+ + NADH + 4-Hydroxyphenylacetaldehyde in the cytosol. 4-Hydroxyphenylethanol:NAD+ oxidoreductase (EC 1.1.1.1), encoded by QQR24470_1. KEGG R04304; MetaNetX MNXR108795.
- H2O + O2 + Aminoacetone → H2O2 + NH3 + 2-Oxopropanal in the cytosol. Aminoacetone:oxygen oxidoreductase(deaminating)(flavin-containing) (EC 1.4.3.4, 1.4.3.9), encoded by QQR24842_1. KEGG R02529; MetaNetX MNXR95149.
- H2O + O2 + Arterenol → H2O2 + NH3 + 3,4-Dihydroxymandelaldehyde in the cytosol. 4-[(1R)-2-Amino-1-hydroxyethyl]-1,2-benzenediol:oxygen oxidoreductase(deaminating)(flavin-containing) (EC 1.4.3.4, 1.4.3.9), encoded by QQR24842_1. KEGG R02532; MetaNetX MNXR94988.
- NAD + 3,4-Dihydroxyphenylethyleneglycol ⇌ H+ + NADH + 3,4-Dihydroxymandelaldehyde in the cytosol. 3,4-Dihydroxyphenylethyleneglycol:NAD+ oxidoreductase (EC 1.1.1.1), encoded by QQR24470_1. KEGG R04880; MetaNetX MNXR94833.
- NAD + 2-phenylethanol ⇌ H+ + NADH + alpha-Tolualdehyde in the cytosol. Phenylethylalcohol:NAD+ oxidoreductase (EC 1.1.1.1), encoded by QQR24470_1. KEGG R02611; MetaNetX MNXR95722.
- H2O + O2 + Phenethylamine → H2O2 + NH3 + alpha-Tolualdehyde in the cytosol. Phenethylamine:oxygen oxidoreductase (deaminating) (EC 1.4.3.4, 1.4.3.9), encoded by QQR24842_1. KEGG R02613; MetaNetX MNXR102461.
- H2O + O2 + Serotonin → H2O2 + NH3 + 5-Hydroxyindoleacetaldehyde in the cytosol. 5-Hydroxytryptamine:oxygen oxidoreductase(deaminating)(flavin-containing) (EC 1.4.3.4, 1.4.3.9), encoded by QQR24842_1. KEGG R02908; MetaNetX MNXR95082.
- H2O + O2 + L-Adrenaline → H2O2 + 3,4-Dihydroxymandelaldehyde + Methanamine in the cytosol. 4-[(1R)-1-Hydroxy-2-(methylamino)ethyl]-1,2-benzenediol:oxygen oxidoreductase(deaminating)(flavin-containing) (EC 1.4.3.4, 1.4.3.9), encoded by QQR24842_1. KEGG R02919; MetaNetX MNXR107825.
- H2O + O2 + N-Acetylputrescine → H2O2 + NH3 + N4-Acetylaminobutanal in the cytosol. N-Acetylputrescine:oxygen oxidoreductase(deaminating)(flavin-containing) (EC 1.4.3.4, 1.4.3.9), encoded by QQR24842_1. KEGG R04025; MetaNetX MNXR95900.
- H2O + O2 + Dopamine → H2O2 + NH3 + Protocatechuatealdehyde in the cytosol. 4-(2-Aminoethyl)-1,2-benzenediol:oxygen oxidoreductase(deaminating)(flavin-containing) (EC 1.4.3.4, 1.4.3.9), encoded by QQR24842_1. KEGG R04300; MetaNetX MNXR94989.
- H2O + O2 + 3-Methylhistamine → H2O2 + NH3 + Methylimidazoleacetaldehyde in the cytosol. N-Methylhistamine:oxygen oxidoreductase (deaminating) (copper-containing) (EC 1.4.3.4, 1.4.3.9), encoded by QQR24842_1. KEGG R04674; MetaNetX MNXR109037.
- NAD + 5beta-Cholestane-3alpha,7alpha,26-triol ⇌ H+ + NADH + 3alpha,7alpha-Dihydroxy-5beta-cholestan-26-al in the cytosol. rxn03282 (EC 1.1.1.1), encoded by QQR24470_1. KEGG R04805; MetaNetX MNXR109129.
- H2O + O2 + 3-Methoxytyramine → H2O2 + NH3 + 3-Methoxy-4-hydroxyphenylacetaldehyde in the cytosol. 3-Methoxytyramine:oxygen oxidoreductase (deaminating) (copper-containing) (EC 1.4.3.4, 1.4.3.9), encoded by QQR24842_1. KEGG R04890; MetaNetX MNXR94931.
- H2O + O2 + L-Normetanephrine → H2O2 + NH3 + 3-Methoxy-4-hydroxyphenylglycolaldehyde in the cytosol. L-Normetanephrine:oxygen oxidoreductase (deaminating) (copper-containing) (EC 1.4.3.4, 1.4.3.9), encoded by QQR24842_1. KEGG R04893; MetaNetX MNXR109198.
- H2O + O2 + L-Metanephrine → H2O2 + Methanamine + 3-Methoxy-4-hydroxyphenylglycolaldehyde in the cytosol. L-Metanephrine:oxygen oxidoreductase (deaminating) (flavin-containing) (EC 1.4.3.4, 1.4.3.9), encoded by QQR24842_1. KEGG R04894; MetaNetX MNXR109199.
- O2 + 3-Hydroxykynurenamine → H2O2 + NH3 + Quinoline-4,8-diol in the cytosol. 3-Hydroxykynurenamine:oxygen oxidoreductase(deaminating)(flavin-containing) (EC 1.4.3.4, 1.4.3.9), encoded by QQR24842_1. KEGG R04907; MetaNetX MNXR94907.
- O2 + 5-Hydroxykynurenamine → H2O2 + NH3 + Quinoline-4,6-diol in the cytosol. 5-Hydroxykynurenamine:oxygen oxidoreductase(deaminating)(flavin-containing) (EC 1.4.3.4, 1.4.3.9), encoded by QQR24842_1.
- NAD + Isoamyl alcohol ⇌ H+ + NADH + 3-Methylbutanal in the cytosol. 3-Methylbutanol:NAD(P) oxidoreductase (EC 1.1.1.1), encoded by QQR24470_1. MetaNetX MNXR95720.
- NAD + 1-Naphthalenemethanol ⇌ H+ + NADH + 1-Naphthaldehyde in the cytosol. 1-hydroxymethylnaphthalene:NAD+ oxidoreductase (EC 1.1.1.1), encoded by QQR24470_1. KEGG R06917; MetaNetX MNXR110642.
- NAD + (2-Naphthyl)methanol ⇌ H+ + NADH + 2-Naphthaldehyde in the cytosol. (2-naphthyl)methanol:NAD+ oxidoreductase (EC 1.1.1.1), encoded by QQR24470_1. KEGG R06927; MetaNetX MNXR110652.
- H+ + NADH + Chloral hydrate → H2O + NAD + Trichloroethanol in the cytosol. Trichloroethanol:NAD+ oxidoreductase (EC 1.1.1.1), encoded by QQR24470_1. KEGG R07105; MetaNetX MNXR110813.
- H+ + NADH + Aldophosphamide ⇌ NAD + Alcophosphamide in the cytosol. alcophosphamide:NAD+ oxidoreductase (EC 1.1.1.1), encoded by QQR24470_1. KEGG R08281; MetaNetX MNXR111836.
- NAD + 2-Phenyl-1,3-propanediol monocarbamate ⇌ H+ + NADH + 3-Carbamoyl-2-phenylpropionaldehyde in the cytosol. 2-phenyl-1,3-propanediol monocarbamate:NAD+ oxidoreductase (EC 1.1.1.1), encoded by QQR24470_1. KEGG R08306; MetaNetX MNXR111858.
- NAD + 4-Hydroxy-5-phenyltetrahydro-1,3-oxazin-2-one ⇌ H+ + NADH + 5-Phenyl-1,3-oxazinane-2,4-dione in the cytosol. 4-hydroxy-5-phenyltetrahydro-1,3-oxazin-2-one:NAD+ oxidoreductase (EC 1.1.1.1), encoded by QQR24470_1. KEGG R08310; MetaNetX MNXR111862.
- H2O + O2 + Didemethylcitalopram → H2O2 + NH3 + Citalopram aldehyde in the cytosol. didemethylcitalopram:oxygen oxidoreductase(deaminating)(flavin-containing) (EC 1.4.3.4, 1.4.3.9), encoded by QQR24842_1. KEGG R08348; MetaNetX MNXR97217.
- H2O + O2 + Citalopram → H2O2 + Citalopram aldehyde + (CH3)2NH in the cytosol. Citalopram:oxygen oxidoreductase(deaminating)(flavin-containing) (EC 1.4.3.4, 1.4.3.9), encoded by QQR24842_1. KEGG R08346; MetaNetX MNXR111897.
- H2O + O2 + Demethylcitalopram → H2O2 + Methanamine + Citalopram aldehyde in the cytosol. Demethylcitalopram:oxygen oxidoreductase(deaminating)(flavin-containing) (EC 1.4.3.4, 1.4.3.9), encoded by QQR24842_1. KEGG R08347; MetaNetX MNXR111898.
- NAD + trans-3-Chloro-2-propene-1-ol ⇌ H+ + NADH + 3-Chloroallyl aldehyde in the cytosol. trans-3-Chloro-2-propene-1-ol:NAD+ oxidoreductase (EC 1.1.1.1), encoded by QQR24470_1. KEGG R05233; MetaNetX MNXR109409.
- NAD + cis-3-Chloro-2-propene-1-ol ⇌ H+ + NADH + cis-3-Chloroallyl aldehyde in the cytosol. cis-3-Chloro-2-propene-1-ol:NAD+ oxidoreductase (EC 1.1.1.1), encoded by QQR24470_1. KEGG R05234; MetaNetX MNXR109410.

Genes: QQR24470_1, QQR25932_1, QQR27501_1, QQR27619_1, QQR27739_1, QQR27803_1, QQR24842_1